A KEGG organism pathway
Organism: Corynebacterium pseudotuberculosis 42/02-A (Prokaryotes > Bacteria > Actinomycetota > Corynebacterium)
Projected from a reference pathway through KEGG orthologs, so not all of it need apply to this organism.

[Reactions]
  3-Hydroxyanthranilate => Cinnavalininate. 2 3-Hydroxyanthranilate + 4 Oxygen <=> Cinnavalininate + 2 Superoxide + 2 Hydrogen peroxide + 2 H+ (R02670, EC 1.11.1.6). Catalysed by catalase: katA (Cp4202_0171).
  2-Oxoadipate => Glutaryl-CoA. 2-Oxoadipate + CoA + NAD+ <=> Glutaryl-CoA + CO2 + NADH + H+ (R01933, EC 1.2.1.-). Catalysed by dihydrolipoyl dehydrogenase: lpd (Cp4202_0237).

This pathway is Tryptophan metabolism - Corynebacterium pseudotuberculosis 42/02-A.
KEGG pathway cos00380
Class: Metabolism > Amino acid metabolism
